Fatty acid synthesis in an organism or community that the file does not name
Subsystem of iGbb08 (igorshribeiro/dissertacao-ufma), a genome-scale metabolic model of an organism or community that the file does not name. It holds 13 reactions and 3 genes.
The model file names no subsystems; reactions are grouped by the subsystem or pathway that their identifiers have in BiGG, VMH, KEGG or MetaCyc, so a group may be only a fragment of its pathway.

- Acetoacetyl-ACP + 11 H+ + 3 Malonyl-[acyl-carrier protein] + 8 NADPH → 3 Acyl carrier protein + 3 CO2 + Decanoyl-ACP (n-C10:0ACP) + 4 H2O + 8 NADP+ in the cytosol. Fatty acid biosynthesis (n-C10:0), encoded by MBL1208313_1.
- Decanoyl-ACP (n-C10:0ACP) + 3 H+ + Malonyl-[acyl-carrier protein] + 2 NADPH → Acyl carrier protein + CO2 + Dodecanoyl-ACP (n-C12:0ACP) + H2O + 2 NADP+ in the cytosol. Fatty acid biosynthesis (n-C12:0), encoded by MBL1208313_1.
- Dodecanoyl-ACP (n-C12:0ACP) + 3 H+ + Malonyl-[acyl-carrier protein] + 2 NADPH → Acyl carrier protein + CO2 + H2O + Myristoyl-ACP (n-C14:0ACP) + 2 NADP+ in the cytosol. Fatty acid biosynthesis (n-C14:0), encoded by MBL1208313_1.
- 3 H+ + Malonyl-[acyl-carrier protein] + Myristoyl-ACP (n-C14:0ACP) + 2 NADPH → Acyl carrier protein + CO2 + H2O + 2 NADP+ + Palmitoyl-ACP (n-C16:0ACP) in the cytosol. Fatty acid biosynthesis (n-C16:0), encoded by MBL1208313_1.
- 3 H+ + Malonyl-[acyl-carrier protein] + 2 NADPH + Palmitoyl-ACP (n-C16:0ACP) → Acyl carrier protein + CO2 + H2O + 2 NADP+ + Octadecanoyl-ACP (n-C18:0ACP) in the cytosol. Fatty acid biosynthesis (n-C18:0), encoded by MBL1208313_1.
- 2 H+ + Malonyl-[acyl-carrier protein] + NADPH + Palmitoyl-ACP (n-C16:0ACP) → Acyl carrier protein + CO2 + H2O + NADP+ + Cis-octadec-11-enoyl-[acyl-carrier protein] (n-C18:1) in the cytosol. Fatty acid biosynthesis (n-C18:1), encoded by MBL1208313_1.
- 2 H+ + Malonyl-[acyl-carrier protein] + NADPH + Palmitoyl-ACP (n-C16:0ACP) → (R)-3-Hydroxyoctadecanoyl-[acyl-carrier protein] + Acyl carrier protein + CO2 + NADP+ in the cytosol. KAS HP2, encoded by MBL1208313_1.
- 2 H+ + Malonyl-[acyl-carrier protein] + Myristoyl-ACP (n-C14:0ACP) + NADPH → Acyl carrier protein + CO2 + H2O + Cis-hexadec-9-enoyl-[acyl-carrier protein] (n-C16:1) + NADP+ in the cytosol. Fatty acid biosynthesis (n-C16:1), encoded by MBL1208313_1.
- 2 H+ + Malonyl-[acyl-carrier protein] + Myristoyl-ACP (n-C14:0ACP) + NADPH → R-3-hydroxypalmitoyl-[acyl-carrier protein] + Acyl carrier protein + CO2 + NADP+ in the cytosol. KAS HP, encoded by MBL1208313_1.
- Dodecanoyl-ACP (n-C12:0ACP) + 2 H+ + Malonyl-[acyl-carrier protein] + NADPH → Acyl carrier protein + CO2 + H2O + NADP+ + Cis-tetradec-7-enoyl-[acyl-carrier protein] (n-C14:1) in the cytosol. Fatty acid biosynthesis (n-C14:1), encoded by MBL1208313_1.
- Acetyl-CoA + 23 H+ + 8 Malonyl-CoA + 16 NADPH → 8 CO2 + 9 CoA + 7 H2O + 16 NADP+ + Octadecanoate (n-C18:0) in the cytosol. B-ketoacyl synthetase (octadecanoate) (EC 2.3.1.41), encoded by MBL1211195_1 or (MBL1211195_1 and MBL1211380_1).
- Acetyl-CoA + 22 H+ + 8 Malonyl-CoA + 15 NADPH → 8 CO2 + 9 CoA + 7 H2O + 15 NADP+ + Octadecenoate (n-C18:1) in the cytosol. B-ketoacyl synthetase (n-C18:1), encoded by MBL1211195_1 or (MBL1211195_1 and MBL1211380_1).
- Acetyl-CoA + 19 H+ + 7 Malonyl-CoA + 13 NADPH → 7 CO2 + 8 CoA + 6 H2O + Hexadecenoate (n-C16:1) + 13 NADP+ in the cytosol. B-ketoacyl synthetase (n-C16:1), encoded by MBL1211195_1 or (MBL1211195_1 and MBL1211380_1).

Genes: MBL1208313_1, MBL1211195_1, MBL1211380_1